Cardiolipin Biosynthesis CL(13:0/i-15:0/18:0/i-18:0) (SMP0197789)

Organism: Homo sapiens
Category: Metabolite Pathway / Metabolic

Description
Cardiolipin (CL) is an important component of the inner mitochondrial membrane where it constitutes about 20% of the total lipid composition. It is essential for the optimal function of numerous enzymes that are involved in mitochondrial energy metabolism (Wikipedia). Cardiolipin biosynthesis occurs mainly in the mitochondria, but there also exists an alternative synthesis route for CDP-diacylglycerol that takes place in the endoplasmic reticulum. This second route may supplement this pathway. All membrane-localized enzymes are coloured dark green in the image. First, dihydroxyacetone phosphate (or glycerone phosphate) from glycolysis is used by the cytosolic enzyme glycerol-3-phosphate dehydrogenase [NAD(+)] to synthesize sn-glycerol 3-phosphate. Second, the mitochondrial outer membrane enzyme glycerol-3-phosphate acyltransferase esterifies an acyl-group to the sn-1 position of sn-glycerol 3-phosphate to form 1-acyl-sn-glycerol 3-phosphate (lysophosphatidic acid or LPA). Third, the enzyme 1-acyl-sn-glycerol-3-phosphate acyltransferase converts LPA into phosphatidic acid (PA or 1,2-diacyl-sn-glycerol 3-phosphate) by esterifying an acyl-group to the sn-2 position of the glycerol backbone. PA is then transferred to the inner mitochondrial membrane to continue cardiolipin synthesis. Fourth, magnesium-dependent phosphatidate cytidylyltransferase catalyzes the conversion of PA into CDP-diacylglycerol. Fifth, CDP-diacylglycerol--glycerol-3-phosphate 3-phosphatidyltransferase synthesizes phosphatidylglycerophosphate (PGP). Sixth, phosphatidylglycerophosphatase and protein-tyrosine phosphatase dephosphorylates PGP to form phosphatidylglycerol (PG). Last, cardiolipin synthase catalyzes the synthesis of cardiolipin by transferring a phosphatidyl group from a second CDP-diacylglycerol to PG. It requires a divalent metal cation cofactor.

References
PMID 16678169, PMID 21173190, PMID 22409430, PMID 18238778, PMID 24549054, PMID 7772607, PMID 14702039, PMID 17974005